Cardiolipin Biosynthesis CL(18:2(9Z,12Z)/18:4(6Z,9Z,12Z,15Z)/16:0/18:1(9Z)) (SMP0657689)

Organism: Rattus norvegicus
Category: Metabolite Pathway / Metabolic
Propagated by homology from SMP0217788

Description:
Cardiolipin (CL) is an important component of the inner mitochondrial membrane where it constitutes about 20% of the total lipid composition. It is essential for the optimal function of numerous enzymes that are involved in mitochondrial energy metabolism (Wikipedia). Cardiolipin biosynthesis occurs mainly in the mitochondria, but there also exists an alternative synthesis route for CDP-diacylglycerol that takes place in the endoplasmic reticulum. This second route may supplement this pathway. All membrane-localized enzymes are coloured dark green in the image. First, dihydroxyacetone phosphate (or glycerone phosphate) from glycolysis is used by the cytosolic enzyme glycerol-3-phosphate dehydrogenase [NAD(+)] to synthesize sn-glycerol 3-phosphate. Second, the mitochondrial outer membrane enzyme glycerol-3-phosphate acyltransferase esterifies an acyl-group to the sn-1 position of sn-glycerol 3-phosphate to form 1-acyl-sn-glycerol 3-phosphate (lysophosphatidic acid or LPA). Third, the enzyme 1-acyl-sn-glycerol-3-phosphate acyltransferase converts LPA into phosphatidic acid (PA or 1,2-diacyl-sn-glycerol 3-phosphate) by esterifying an acyl-group to the sn-2 position of the glycerol backbone. PA is then transferred to the inner mitochondrial membrane to continue cardiolipin synthesis. Fourth, magnesium-dependent phosphatidate cytidylyltransferase catalyzes the conversion of PA into CDP-diacylglycerol. Fifth, CDP-diacylglycerol--glycerol-3-phosphate 3-phosphatidyltransferase synthesizes phosphatidylglycerophosphate (PGP). Sixth, phosphatidylglycerophosphatase and protein-tyrosine phosphatase dephosphorylates PGP to form phosphatidylglycerol (PG). Last, cardiolipin synthase catalyzes the synthesis of cardiolipin by transferring a phosphatidyl group from a second CDP-diacylglycerol to PG. It requires a divalent metal cation cofactor.

References:
PMID 15057822, PMID 22673903, PMID 15489334, PMID 15632090